Path2Models BMID000000142443: Carbon fixation pathways in prokaryotes
Organism: Francisella tularensis subsp. tularensis (strain NE061598)
23 reactions and 33 genes.
The model assigns no subsystems; reactions are grouped by the KEGG pathway of their KEGG reaction, so a group may be only a fragment of its pathway. Arrows are two-way because the pipeline did not curate directions.

1. Succinate:CoA ligase (ADP-forming) (MNXR4958_i), EC 6.2.1.4, 6.2.1.5
   ADP + phosphate + succinyl-CoA(5-) <-> CoA + succinate(2-) + ATP  (intracellular)
   Genes: NE061598_02820 or NE061598_02825

2. Succinate:(acceptor) oxidoreductase (MNXR55430_i), EC 1.3.5.1, 1.3.99.1
   H(+) + succinate(2-) + FAD <-> H(+) + FADH2 + fumarate(2-)  (intracellular)
   Genes: NE061598_00395 or NE061598_00400 or NE061598_00405 or NE061598_00410

3. (S)-malate hydro-lyase (fumarate-forming) (MNXR2338_i), EC 4.2.1.2
   H2O + fumarate(2-) <-> (S)-malate  (intracellular)
   Genes: NE061598_01720 or NE061598_08985

4. (S)-malate:NAD+ oxidoreductase (MNXR3464_i), EC 1.1.1.299, 1.1.1.37, 1.1.1.38
   H(+) + NADH(2-) + oxaloacetate <-> NAD(+) + (S)-malate  (intracellular)
   Genes: NE061598_03030

5. succinyl-CoA:malate CoA-transferase (MNXR14596_i), EC 2.8.3.-
   succinyl-CoA(5-) + (S)-malate <-> (S)-malyl-CoA + succinate(2-)  (intracellular)
   Genes: NE061598_02820 or NE061598_02825

6. (S)-3-Hydroxybutanoyl-CoA:NAD+ oxidoreductase (MNXR2899_i), EC 1.1.1.157, 1.1.1.211, 1.1.1.35
   H(+) + NADH(2-) + acetoacetyl-CoA(4-) <-> (S)-3-hydroxybutanoyl-CoA(4-) + NAD(+)  (intracellular)
   Genes: NE061598_08555

7. isocitrate hydro-lyase (cis-aconitate-forming) (MNXR30609_i), EC 4.2.1.3
   H2O + cis-aconitate(3-) <-> isocitrate(3-)  (intracellular)
   Genes: NE061598_00475

8. Isocitrate:NADP+ oxidoreductase (decarboxylating) (MNXR31729_i), EC 1.1.1.42
   CO(2) + 2-oxoglutarate + NADPH <-> NADP(+) + isocitrate(3-)  (intracellular)
   Genes: NE061598_08535

9. 5,10-methylenetetrahydrofolate:NADP+ oxidoreductase (MNXR3642_i), EC 1.5.1.5
   (6R)-5,10-methylenetetrahydrofolate + NADP(+) <-> (6R)-5,10-methenyltetrahydrofolate + NADPH  (intracellular)
   Genes: NE061598_05125

10. 5,10-Methenyltetrahydrofolate 5-hydrolase (decyclizing) (MNXR3641_i), EC 3.5.4.9, 6.3.4.3
   H2O + (6R)-5,10-methenyltetrahydrofolate <-> H(+) + 10-formyltetrahydrofolate(2-)  (intracellular)
   Genes: NE061598_05125

11. Formate:tetrahydrofolate ligase (ADP-forming) (MNXR2319_i), EC 3.5.4.9, 6.3.4.3
   ATP + formate + (6S)-5,6,7,8-tetrahydrofolate <-> 10-formyltetrahydrofolate(2-) + ADP + phosphate  (intracellular)
   Genes: NE061598_01160 or NE061598_05140 or NE061598_10290

12. formate:NADP+ oxidoreductase (MNXR6148_i), EC 1.2.1.2, 1.2.1.43
   formate + NADP(+) <-> CO(2) + NADPH  (intracellular)
   Genes: NE061598_09595

13. pyruvate:ferredoxin 2-oxidoreductase (CoA-acetylating) (MNXR56605_i), EC 1.2.7.-, 1.2.7.1
   H(+) + CO(2) + reduced ferredoxin + acetyl-CoA(4-) <-> CoA + oxidized ferredoxin + pyruvate  (intracellular)
   Genes: NE061598_08290 or NE061598_08295 or NE061598_08300

14. 2-oxoglutarate:ferredoxin oxidoreductase (decarboxylating) (MNXR3972_i), EC 1.2.7.3
   2 H(+) + CO(2) + 2 reduced ferredoxin + succinyl-CoA(5-) <-> CoA + 2 oxidized ferredoxin + 2-oxoglutarate  (intracellular)
   Genes: NE061598_00415 or NE061598_00420 or NE061598_08290

15. ATP:pyruvate,phosphate phosphotransferase (MNXR4389_i), EC 2.7.9.1
   pyruvate + ATP + phosphate <-> H(+) + diphosphate(3-) + AMP + phosphoenolpyruvate  (intracellular)
   Genes: NE061598_01425

16. phosphate:oxaloacetate carboxy-lyase (adding phosphate;phosphoenolpyruvate-forming) (MNXR4381_i), EC 4.1.1.31
   H(+) + oxaloacetate + phosphate <-> CO(2) + H2O + phosphoenolpyruvate  (intracellular)
   Genes: NE061598_02515

17. ATP:pyruvate,water phosphotransferase (MNXR4414_i), EC 2.7.9.2
   H2O + pyruvate + ATP <-> 2 H(+) + AMP + phosphoenolpyruvate + phosphate  (intracellular)
   Genes: NE061598_07580

18. Acetate:CoA ligase (AMP-forming) (MNXR453_i), EC 6.2.1.1
   diphosphate(3-) + AMP + acetyl-CoA(4-) <-> CoA + acetate + ATP  (intracellular)
   Genes: NE061598_04355

19. ATP:acetate phosphotransferase (MNXR390_i), EC 2.7.2.1, 2.7.2.15
   acetyl phosphate(2-) + ADP <-> acetate + ATP  (intracellular)
   Genes: NE061598_10200

20. citrate hydro-lyase (cis-aconitate-forming) (MNXR443_i), EC 4.2.1.3, 4.2.1.4
   H2O + cis-aconitate(3-) <-> citrate  (intracellular)
   Genes: NE061598_00475

21. acetyl-CoA:oxaloacetate C-acetyltransferase [(pro-S)-carboxymethyl-forming, ADP-phosphorylating] (MNXR389_i), EC 2.3.3.8, 4.1.3.6
   CoA + citrate + ATP <-> acetyl-CoA(4-) + oxaloacetate + ADP + phosphate  (intracellular)
   Genes: NE061598_00390

22. acetyl-CoA:phosphate acetyltransferase (MNXR4502_i), EC 2.3.1.8
   CoA + acetyl phosphate(2-) <-> acetyl-CoA(4-) + phosphate  (intracellular)
   Genes: NE061598_10205

23. Acetyl-CoA:carbon-dioxide ligase (ADP-forming) (MNXR358_i), EC 6.4.1.2
   H(+) + malonyl-CoA(5-) + ADP + phosphate <-> acetyl-CoA(4-) + ATP + bicarbonate  (intracellular)
   Genes: NE061598_02005 or NE061598_02635 or NE061598_02640 or NE061598_08380

Genes: NE061598_04355, NE061598_02820, NE061598_02825, NE061598_01720, NE061598_08985, NE061598_00475, NE061598_03030, NE061598_08555, NE061598_10205, NE061598_10200, NE061598_08535, NE061598_01425, NE061598_02005, NE061598_02635, NE061598_02640, NE061598_08380, NE061598_00395, NE061598_00400, NE061598_00405, NE061598_00410, NE061598_05125, NE061598_01160, NE061598_05140, NE061598_10290, NE061598_08290, NE061598_08295, NE061598_08300, NE061598_00390, NE061598_02515, NE061598_07580, NE061598_00415, NE061598_00420, NE061598_09595